Peptidoglycan biosynthesis in Blautia producta
Subsystem of 33035.0 (lanl/friendlyNets), a genome-scale metabolic model of Blautia producta. It holds 7 reactions and 9 genes.
The model file names no subsystems; reactions are grouped by the subsystem or pathway that their identifiers have in BiGG, VMH, KEGG or MetaCyc, so a group may be only a fragment of its pathway.

reaction | equation | compartment | EC | gene rule | PMID
rxn03141_c0: UDP-N-acetylmuramoyl-L-alanyl-D-glutamyl-L-lysine:alanyl-D-alanine | Ala-Ala + UDP-N-acetylmuramoyl-L-alanyl-gamma-D-glutamyl-L-lysine + ATP -> ADP + Phosphate + H+ + UDPMurAc(oyl-L-Ala-D-gamma-Glu-L-Lys-D-Ala-D-Ala) | cytosol | 6.3.2.10 | WP_130179495.1 | -
rxn03903_c0: UDPMurAc(oyl-L-Ala-D-gamma-Glu-L-Lys-D-Ala-D-Ala):undecaprenyl-phosphate phospho-N-acetylmuramoyl-pentapeptide-transferase | Undecaprenylphosphate + UDPMurAc(oyl-L-Ala-D-gamma-Glu-L-Lys-D-Ala-D-Ala) <-> MurAc(oyl-L-Ala-D-gamma-Glu-L-Lys-D-Ala-D-Ala)-diphospho- undecaprenol + UMP | cytosol | 2.7.8.13 | WP_029469579.1 or WP_130182455.1 | -
rxn03904_c0: UDP-N-acetylmuramoyl-L-alanyl-gamma-D-glutamyl-meso-2,6-diaminopimeloyl-D-alanyl-D-alanine:undecaprenyl-phosphate phospho-N-acetylmuramoyl-pentapeptide-transferase | UDP-N-acetylmuramoyl-L-alanyl-D-glutamyl-6-carboxy-L-lysyl-D-alanyl- D-alanine + Undecaprenylphosphate <-> UMP + Undecaprenyl-diphospho-N-acetylmuramoyl-L-alanyl-D-glutamyl-meso-2-6-diaminopimeloyl-D-alanyl-D-alanine | cytosol | 2.7.8.13 | WP_029469579.1 or WP_130182455.1 | -
rxn03408_c0: UDP-N-acetyl-D-glucosamine:undecaprenyl-diphospho-N-acetylmuramoyl-L-alanyl-gamma-D-glutamyl-meso-2,6-diaminopimeloyl-D-alanyl-D-alanine 4-beta-N-acetylglucosaminlytransferase | UDP-N-acetylglucosamine + Undecaprenyl-diphospho-N-acetylmuramoyl-L-alanyl-D-glutamyl-meso-2-6-diaminopimeloyl-D-alanyl-D-alanine <-> UDP + Undecaprenyl-diphospho-N-acetylmuramoyl--N-acetylglucosamine-L-ala-D-glu-meso-2-6-diaminopimeloyl-D-ala-D-ala | cytosol | 2.4.1.227 | WP_130180091.1 | -
rxn03933_c0: UDP-N-acetyl-D-glucosamine:N-acetyl-alpha-D-muramyl(oyl-L-Ala-gamma-D-Glu-L-Lys-D-Ala-D-Ala)-diphosphoundecaprenol 4-beta-N-acetylglucosaminlytransferase | UDP-N-acetylglucosamine + MurAc(oyl-L-Ala-D-gamma-Glu-L-Lys-D-Ala-D-Ala)-diphospho- undecaprenol <-> UDP + Undecaprenyl-diphospho-N-acetylmuramoyl-(N-acetylglucosamine)-L-alanyl-gamma-D-glutamyl-L-lysyl-D-alanyl-D-alanine | cytosol | 2.4.1.227 | WP_130180091.1 | -
rxn03407_c0: Undecaprenyl-diphospho-N-acetylmuramoyl-(N-acetylglucosamine)-L-alanyl-gamma-D-glutamyl-L-lysyl-D-alanyl-D-alanine:ammonia ligase (ADP-forming) | Undecaprenyl-diphospho-N-acetylmuramoyl-(N-acetylglucosamine)-L-alanyl-gamma-D-glutamyl-L-lysyl-D-alanyl-D-alanine + ATP + NH3 -> Undecaprenyl-diphospho-N-acetylmuramoyl-(N-acetylglucosamine)-L-alanyl-D-isoglutaminyl-L-lysyl-D-alanyl-D-alanine + ADP + Phosphate + H+ | cytosol | 6.3.5.- | WP_130180087.1 or WP_130180299.1 | -
rxn03901_c0: Undecaprenyl-diphosphate phosphohydrolase | H2O + Bactoprenyl diphosphate -> Phosphate + 2 H+ + Undecaprenylphosphate | cytosol | 3.6.1.27 | WP_130182469.1 or WP_018594001.1 or WP_018598388.1 | -

Genes: WP_130180091.1, WP_029469579.1, WP_130182455.1, WP_130180087.1, WP_130180299.1, WP_130179495.1, WP_130182469.1, WP_018594001.1, WP_018598388.1